A KEGG organism pathway
Organism: Mycobacterium tuberculosis variant bovis BCG Mexico (Prokaryotes > Bacteria > Actinomycetota > Mycobacterium)
Projected from a reference pathway through KEGG orthologs, so not all of it need apply to this organism.

## Reaction sequence 1 (genes listed for only part of it)
1. Chorismate <=> Isochorismate (R01717, EC 5.4.4.2). Catalysed by isochorismate synthase: entC_1 (BCGMEX_3240), entC_2 (BCGMEX_3333).
2. Isochorismate => 2-Succinyl-5-enolpyruvyl-6-hydroxy-3-cyclohexene-1-carboxylate. Isochorismate + 2-Oxoglutarate <=> 2-Succinyl-5-enolpyruvyl-6-hydroxy-3-cyclohexene-1-carboxylate + CO2 (R08165, EC 2.2.1.9). Catalysed by 2-succinyl-5-enolpyruvyl-6-hydroxy-3-cyclohexene-1-carboxylate synthase: menD (BCGMEX_0571).
3. 2-Succinyl-5-enolpyruvyl-6-hydroxy-3-cyclohexene-1-carboxylate => (1R,6R)-6-Hydroxy-2-succinylcyclohexa-2,4-diene-1-carboxylate. Reaction R08166. No gene is listed for this step.
4. (1R,6R)-6-Hydroxy-2-succinylcyclohexa-2,4-diene-1-carboxylate => 2-Succinylbenzoate. 2-Succinylbenzoate + H2O <=> (1R,6R)-6-Hydroxy-2-succinylcyclohexa-2,4-diene-1-carboxylate (R04031, EC 4.2.1.113). Catalysed by o-succinylbenzoate synthase: menC (BCGMEX_0569).
5. 2-Succinylbenzoate => 2-Succinylbenzoyl-CoA. ATP + 2-Succinylbenzoate + CoA <=> AMP + Diphosphate + 2-Succinylbenzoyl-CoA (R04030, EC 6.2.1.26). Catalysed by o-succinylbenzoate---CoA ligase: menE (BCGMEX_0557c).
6. 2-Succinylbenzoyl-CoA <=> 1,4-Dihydroxy-2-naphthoyl-CoA. 2-Succinylbenzoyl-CoA <=> 1,4-Dihydroxy-2-naphthoyl-CoA + H2O (R07263, EC 4.1.3.36). Catalysed by naphthoate synthase: menB (BCGMEX_0563c).
7. 1,4-Dihydroxy-2-naphthoyl-CoA => 1,4-Dihydroxy-2-naphthoate. 1,4-Dihydroxy-2-naphthoyl-CoA + H2O <=> 1,4-Dihydroxy-2-naphthoate + CoA (R07262, EC 3.1.2.28). Catalysed by 1,4-dihydroxy-2-naphthoyl-CoA hydrolase: BCGMEX_1864.
8. 1,4-Dihydroxy-2-naphthoate + all-trans-Polyprenyl diphosphate => Demethylmenaquinol. all-trans-Polyprenyl diphosphate + 1,4-Dihydroxy-2-naphthoate <=> Demethylmenaquinol + Diphosphate + CO2 (R10757, EC 2.5.1.74). Catalysed by 1,4-dihydroxy-2-naphthoate polyprenyltransferase: menA (BCGMEX_0549c).
9. Demethylmenaquinol => Menaquinol. Demethylmenaquinol + S-Adenosyl-L-methionine <=> Menaquinol + S-Adenosyl-L-homocysteine (R09736, EC 2.1.1.163). Catalysed by demethylmenaquinone methyltransferase / 2-methoxy-6-polyprenyl-1,4-benzoquinol methylase: ubiE (BCGMEX_0574).

## Further reactions
- 2-Methoxy-6-all-trans-polyprenyl-1,4-benzoquinol => 5-Methoxy-2-methyl-3-(all-trans-polyprenyl)benzene-1,4-diol. S-Adenosyl-L-methionine + 2-Methoxy-6-all-trans-polyprenyl-1,4-benzoquinol <=> S-Adenosyl-L-homocysteine + 5-Methoxy-2-methyl-3-(all-trans-polyprenyl)benzene-1,4-diol (R09737, EC 2.1.1.201). Catalysed by demethylmenaquinone methyltransferase / 2-methoxy-6-polyprenyl-1,4-benzoquinol methylase: ubiE.
- Chorismate <=> 4-Hydroxybenzoate. 4-Hydroxybenzoate + Pyruvate <=> Chorismate (R01302, EC 4.1.3.40). Catalysed by chorismate lyase: BCGMEX_2965c.
- 2-Polyprenyl-6-methoxy-1,4-benzoquinone + S-Adenosyl-L-methionine <=> 2-Polyprenyl-3-methyl-6-methoxy-1,4-benzoquinone + S-Adenosyl-L-homocysteine (R08774). Catalysed by demethylmenaquinone methyltransferase / 2-methoxy-6-polyprenyl-1,4-benzoquinol methylase: ubiE.

The pathway described above: Ubiquinone and other terpenoid-quinone biosynthesis - Mycobacterium tuberculosis variant bovis BCG Mexico
KEGG pathway mbm00130
Class: Metabolism > Metabolism of cofactors and vitamins

Ubiquinone (UQ), also called coenzyme Q, and plastoquinone (PQ) are electron carriers in oxidative phosphorylation and photosynthesis, respectively. The quinoid nucleus of ubiquinone is derived from the shikimate pathway; 4-hydroxybenzoate is directly formed from chorismate in bacteria, while it can be formed from either chorismate or tyrosine in yeast. The following biosynthesis of terpenoid moiety involves reactions of prenylation, decarboxylation, and three hydroxylations alternating with three methylations. The order of these reactions are somewhat different between bacteria and yeast. Phylloquinone (vitamin K1), menaquinone (vitamin K2), and tocopherol (vitamin E) are fat-soluble vitamins. Phylloquinone is a compound present in all photosynthetic plants serving as a cofactor for photosystem I-mediated electron transport. Menaquinone is an obligatory component of the electron-transfer pathway in bacteria.
